A KEGG organism pathway
Organism: Heyndrickxia coagulans DSM 1 = ATCC 7050 (Prokaryotes > Bacteria > Bacilli > Heyndrickxia)
Genes are placed on KEGG's reference pathway by orthology. The organism may not use every step.

Reaction sequence 1
(1) L-Ornithine <=> L-Glutamate 5-semialdehyde. L-Ornithine + 2-Oxoglutarate <=> L-Glutamate 5-semialdehyde + L-Glutamate (R00667, EC 2.6.1.13). Catalysed by ornithine--oxo-acid transaminase: rocD (BF29_1674).
(2) L-Glutamate 5-semialdehyde <=> (S)-1-Pyrroline-5-carboxylate. L-Glutamate 5-semialdehyde <=> (S)-1-Pyrroline-5-carboxylate + H2O (R03314). Non-enzymatic.
(3) (S)-1-Pyrroline-5-carboxylate <=> L-Proline. L-Proline + NAD+ <=> (S)-1-Pyrroline-5-carboxylate + NADH + H+ (R01248, EC 1.5.1.2). Catalysed by pyrroline-5-carboxylate reductase: proC (BF29_681). Alternatively: L-Proline + NADP+ <=> (S)-1-Pyrroline-5-carboxylate + NADPH + H+ (R01251, EC 1.5.1.2). Catalysed by pyrroline-5-carboxylate reductase: proC.
(4) L-Proline => (S)-1-Pyrroline-5-carboxylate. L-Proline + Quinone <=> (S)-1-Pyrroline-5-carboxylate + Hydroquinone (R01253, EC 1.5.5.2). Catalysed by proline dehydrogenase: BF29_1078.

Reaction sequence 2
(1) L-Glutamate => L-Glutamyl 5-phosphate. ATP + L-Glutamate <=> ADP + L-Glutamyl 5-phosphate (R00239, EC 2.7.2.11). Catalysed by glutamate 5-kinase: proB (BF29_510).
(2) L-Glutamyl 5-phosphate => L-Glutamate 5-semialdehyde. L-Glutamate 5-semialdehyde + Orthophosphate + NADP+ <=> L-Glutamyl 5-phosphate + NADPH + H+ (R03313, EC 1.2.1.41). Catalysed by glutamate-5-semialdehyde dehydrogenase: proA (BF29_509).
(3) L-Glutamate 5-semialdehyde <=> (S)-1-Pyrroline-5-carboxylate. L-Glutamate 5-semialdehyde <=> (S)-1-Pyrroline-5-carboxylate + H2O (R03314). Non-enzymatic.
(4) (S)-1-Pyrroline-5-carboxylate <=> L-Proline. Reaction R01251 (proC), as in step 3 of reaction sequence 1.

Reaction sequence 3 (genes listed for only part of it)
(1) L-Arginine => Agmatine. L-Arginine <=> Agmatine + CO2 (R00566, EC 4.1.1.19). Catalysed by arginine decarboxylase: speA (BF29_12).
(2) Agmatine => Putrescine. Agmatine + H2O <=> Putrescine + Urea (R01157, EC 3.5.3.11). Catalysed by agmatinase: speB (BF29_2100).
(3) New starting compound: S-Adenosyl-L-methionine => S-Adenosylmethioninamine. Reaction R00178. No gene is listed for this step.
(4) S-Adenosylmethioninamine + Putrescine => Spermidine. Reaction R01920. No gene is listed for this step.

Further reactions
N4-Acetylaminobutanal => 4-Acetamidobutanoate. N4-Acetylaminobutanal + NAD+ + H2O <=> 4-Acetamidobutanoate + NADH + H+ (R05050, EC 1.2.1.3). Catalysed by aldehyde dehydrogenase (NAD+): BF29_303.
L-Glutamate 5-semialdehyde => L-Glutamate. L-Glutamate 5-semialdehyde + NADP+ + H2O <=> L-Glutamate + NADPH + H+ (R13148, EC 1.2.1.88). Catalysed by 1-pyrroline-5-carboxylate dehydrogenase: pruA (BF29_1079).
L-Arginine => L-Ornithine. L-Arginine + H2O <=> L-Ornithine + Urea (R00551, EC 3.5.3.1). Catalysed by arginase: rocF (BF29_2639).
4-Guanidinobutanamide => 4-Guanidinobutanoate. 4-Guanidinobutanamide + H2O <=> 4-Guanidinobutanoate + Ammonia (R03180, EC 3.5.1.4). Catalysed by amidase: amiE (BF29_1655), BF29_3056, BF29_3468.
4-Aminobutyraldehyde => 4-Aminobutanoate. 4-Aminobutyraldehyde + NADP+ + H2O <=> 4-Aminobutanoate + NADPH + H+ (R01986, EC 1.2.1.3). Catalysed by aldehyde dehydrogenase (NAD+): BF29_303.
4-Aminobutyraldehyde => 4-Aminobutanoate. 4-Aminobutyraldehyde + NAD+ + H2O <=> 4-Aminobutanoate + NADH + H+ (R02549, EC 1.2.1.3). Catalysed by aldehyde dehydrogenase (NAD+): BF29_303.
Agmatine => N1-[(S)-3-amino-3-carboxypropyl]agmatine. N1-[(S)-3-amino-3-carboxypropyl]agmatine + NADP+ + H2O <=> Agmatine + L-Aspartate 4-semialdehyde + NADPH + H+ (R13291, EC 1.5.1.55). Catalysed by carboxyaminopropylagmatine dehydrogenase: BF29_2204.
N1-[(S)-3-amino-3-carboxypropyl]agmatine => N1-(3-Aminopropyl)agmatine. N1-[(S)-3-amino-3-carboxypropyl]agmatine <=> N1-(3-Aminopropyl)agmatine + CO2 (R13284, EC 4.1.1.127). Catalysed by carboxyaminopropylagmatine decarboxylase: nspC (BF29_2205).
L-Glutamate 5-semialdehyde => L-Glutamate. L-Glutamate 5-semialdehyde + NAD+ + H2O <=> L-Glutamate + NADH + H+ (R00245, EC 1.2.1.88). Catalysed by 1-pyrroline-5-carboxylate dehydrogenase: pruA.
(S)-1-Pyrroline-5-carboxylate => L-Glutamate. (S)-1-Pyrroline-5-carboxylate + NAD+ + 2 H2O <=> L-Glutamate + NADH + H+ (R00707, EC 1.2.1.88). Catalysed by 1-pyrroline-5-carboxylate dehydrogenase: pruA.
L-1-Pyrroline-3-hydroxy-5-carboxylate => Hydroxyproline. Hydroxyproline + NAD+ <=> L-1-Pyrroline-3-hydroxy-5-carboxylate + NADH + H+ (R03291, EC 1.5.1.2). Catalysed by pyrroline-5-carboxylate reductase: proC.
L-1-Pyrroline-3-hydroxy-5-carboxylate => Hydroxyproline. Hydroxyproline + NADP+ <=> L-1-Pyrroline-3-hydroxy-5-carboxylate + NADPH + H+ (R03293, EC 1.5.1.2). Catalysed by pyrroline-5-carboxylate reductase: proC.
L-4-Hydroxyglutamate semialdehyde => L-erythro-4-Hydroxyglutamate. L-erythro-4-Hydroxyglutamate + NADH + H+ <=> L-4-Hydroxyglutamate semialdehyde + NAD+ + H2O (R05051, EC 1.2.1.88). Catalysed by 1-pyrroline-5-carboxylate dehydrogenase: pruA.
L-erythro-4-Hydroxyglutamate => (4R)-4-Hydroxy-2-oxoglutarate. L-erythro-4-Hydroxyglutamate + 2-Oxoglutarate <=> (4R)-4-Hydroxy-2-oxoglutarate + L-Glutamate (R05052, EC 2.6.1.1). Catalysed by aspartate aminotransferase: BF29_577; aspartate aminotransferase: BF29_3111.
L-erythro-4-Hydroxyglutamate => (4R)-4-Hydroxy-2-oxoglutarate. D-Aspartate + (4R)-4-Hydroxy-2-oxoglutarate <=> Oxaloacetate + L-erythro-4-Hydroxyglutamate (R05053, EC 2.6.1.21). Catalysed by D-alanine transaminase: dat (BF29_1124).
L-1-Pyrroline-3-hydroxy-5-carboxylate => L-erythro-4-Hydroxyglutamate. L-1-Pyrroline-3-hydroxy-5-carboxylate + NAD+ + 2 H2O <=> L-erythro-4-Hydroxyglutamate + NADH + H+ (R04444, EC 1.2.1.88). Catalysed by 1-pyrroline-5-carboxylate dehydrogenase: pruA.
L-1-Pyrroline-3-hydroxy-5-carboxylate => L-erythro-4-Hydroxyglutamate. L-1-Pyrroline-3-hydroxy-5-carboxylate + NADP+ + 2 H2O <=> L-erythro-4-Hydroxyglutamate + NADPH + H+ (R04445, EC 1.2.1.88). Catalysed by 1-pyrroline-5-carboxylate dehydrogenase: pruA.

The pathway described above: Arginine and proline metabolism - Heyndrickxia coagulans DSM 1 = ATCC 7050
KEGG pathway bcoa00330
Class: Metabolism > Amino acid metabolism

Modules complete in this genome
Proline biosynthesis, glutamate => proline (M00015)
Proline degradation, proline => glutamate (M00970)
Proline metabolism (M00972)
